Fatty acid activation (cytosolic) in Homo sapiens (part 6 of 6)
Subsystem of ecModel (SysBioChalmers/EnzymeConstrained_humanModels), a genome-scale metabolic model of Homo sapiens. It holds 1286 reactions and 17 genes.

- 0.00023148 prot_P33121 [extracellular] + pmet_HMR_0397 [cytosol] => ATP [cytosol] + CoA [cytosol] + linoleate [cytosol]. (No6), encoded by ACSL1.
- 0.00023148 prot_Q9UKU0 [extracellular] + pmet_HMR_0397 [cytosol] => ATP [cytosol] + CoA [cytosol] + linoleate [cytosol]. (No7), encoded by ACSL6.
- 0.00023148 prot_Q9ULC5 [extracellular] + pmet_HMR_0397 [cytosol] => ATP [cytosol] + CoA [cytosol] + linoleate [cytosol]. (No8), encoded by ACSL5.
- 0.00023148 prot_A0A087WXM9 [extracellular] + pmet_HMR_0397 [cytosol] => ATP [cytosol] + CoA [cytosol] + linoleate [cytosol]. (No9), encoded by MEIKIN.
- AMP + gamma-linolenoyl-CoA + PPi => pmet_HMR_0401 in the cytosol. (arm), encoded by ACSL4 or ACSBG1 or ACSL3 or ACSBG2 or SLC27A2 or ACSL1 or ACSL6 or ACSL5 or MEIKIN.
- 0.00023148 prot_O60488 [extracellular] + pmet_HMR_0401 [cytosol] => ATP [cytosol] + CoA [cytosol] + gamma-linolenate [cytosol]. (No1), encoded by ACSL4.
- ATP + CoA + gamma-linolenate => pmet_HMR_0401_REV in the cytosol. (reversible) (arm), encoded by ACSL4 or ACSBG1 or ACSL3 or ACSBG2 or SLC27A2 or ACSL1 or ACSL6 or ACSL5 or MEIKIN.
- 0.0095785 prot_O60488 [extracellular] + pmet_HMR_0401_REV [cytosol] => AMP [cytosol] + gamma-linolenoyl-CoA [cytosol] + PPi [cytosol]. (reversible) (No1), encoded by ACSL4.
- 0.0095785 prot_Q96GR2 [extracellular] + pmet_HMR_0401_REV [cytosol] => AMP [cytosol] + gamma-linolenoyl-CoA [cytosol] + PPi [cytosol]. (reversible) (No2), encoded by ACSBG1.
- 0.0095785 prot_O95573 [extracellular] + pmet_HMR_0401_REV [cytosol] => AMP [cytosol] + gamma-linolenoyl-CoA [cytosol] + PPi [cytosol]. (reversible) (No3), encoded by ACSL3.
- 0.0095785 prot_Q5FVE4 [extracellular] + pmet_HMR_0401_REV [cytosol] => AMP [cytosol] + gamma-linolenoyl-CoA [cytosol] + PPi [cytosol]. (reversible) (No4), encoded by ACSBG2.
- 0.0095785 prot_O14975 [extracellular] + pmet_HMR_0401_REV [cytosol] => AMP [cytosol] + gamma-linolenoyl-CoA [cytosol] + PPi [cytosol]. (reversible) (No5), encoded by SLC27A2.
- 0.0095785 prot_P33121 [extracellular] + pmet_HMR_0401_REV [cytosol] => AMP [cytosol] + gamma-linolenoyl-CoA [cytosol] + PPi [cytosol]. (reversible) (No6), encoded by ACSL1.
- 0.0095785 prot_Q9UKU0 [extracellular] + pmet_HMR_0401_REV [cytosol] => AMP [cytosol] + gamma-linolenoyl-CoA [cytosol] + PPi [cytosol]. (reversible) (No7), encoded by ACSL6.
- 0.0095785 prot_Q9ULC5 [extracellular] + pmet_HMR_0401_REV [cytosol] => AMP [cytosol] + gamma-linolenoyl-CoA [cytosol] + PPi [cytosol]. (reversible) (No8), encoded by ACSL5.
- 0.0095785 prot_A0A087WXM9 [extracellular] + pmet_HMR_0401_REV [cytosol] => AMP [cytosol] + gamma-linolenoyl-CoA [cytosol] + PPi [cytosol]. (reversible) (No9), encoded by MEIKIN.
- 0.00023148 prot_Q96GR2 [extracellular] + pmet_HMR_0401 [cytosol] => ATP [cytosol] + CoA [cytosol] + gamma-linolenate [cytosol]. (No2), encoded by ACSBG1.
- 0.00023148 prot_O95573 [extracellular] + pmet_HMR_0401 [cytosol] => ATP [cytosol] + CoA [cytosol] + gamma-linolenate [cytosol]. (No3), encoded by ACSL3.
- 0.00023148 prot_Q5FVE4 [extracellular] + pmet_HMR_0401 [cytosol] => ATP [cytosol] + CoA [cytosol] + gamma-linolenate [cytosol]. (No4), encoded by ACSBG2.
- 0.00023148 prot_O14975 [extracellular] + pmet_HMR_0401 [cytosol] => ATP [cytosol] + CoA [cytosol] + gamma-linolenate [cytosol]. (No5), encoded by SLC27A2.
- 0.00023148 prot_P33121 [extracellular] + pmet_HMR_0401 [cytosol] => ATP [cytosol] + CoA [cytosol] + gamma-linolenate [cytosol]. (No6), encoded by ACSL1.
- 0.00023148 prot_Q9UKU0 [extracellular] + pmet_HMR_0401 [cytosol] => ATP [cytosol] + CoA [cytosol] + gamma-linolenate [cytosol]. (No7), encoded by ACSL6.
- 0.00023148 prot_Q9ULC5 [extracellular] + pmet_HMR_0401 [cytosol] => ATP [cytosol] + CoA [cytosol] + gamma-linolenate [cytosol]. (No8), encoded by ACSL5.
- 0.00023148 prot_A0A087WXM9 [extracellular] + pmet_HMR_0401 [cytosol] => ATP [cytosol] + CoA [cytosol] + gamma-linolenate [cytosol]. (No9), encoded by MEIKIN.
- AMP + dihomo-gamma-linolenoyl-CoA + PPi => pmet_HMR_0405 in the cytosol. (arm), encoded by ACSL4 or ACSBG1 or ACSL3 or ACSBG2 or SLC27A2 or ACSL1 or ACSL6 or ACSL5 or MEIKIN.
- 0.00023148 prot_O60488 [extracellular] + pmet_HMR_0405 [cytosol] => ATP [cytosol] + CoA [cytosol] + dihomo-gamma-linolenate [cytosol]. (No1), encoded by ACSL4.
- ATP + CoA + dihomo-gamma-linolenate => pmet_HMR_0405_REV in the cytosol. (reversible) (arm), encoded by ACSL4 or ACSBG1 or ACSL3 or ACSBG2 or SLC27A2 or ACSL1 or ACSL6 or ACSL5 or MEIKIN.
- 0.0095785 prot_O60488 [extracellular] + pmet_HMR_0405_REV [cytosol] => AMP [cytosol] + dihomo-gamma-linolenoyl-CoA [cytosol] + PPi [cytosol]. (reversible) (No1), encoded by ACSL4.
- 0.0095785 prot_Q96GR2 [extracellular] + pmet_HMR_0405_REV [cytosol] => AMP [cytosol] + dihomo-gamma-linolenoyl-CoA [cytosol] + PPi [cytosol]. (reversible) (No2), encoded by ACSBG1.
- 0.0095785 prot_O95573 [extracellular] + pmet_HMR_0405_REV [cytosol] => AMP [cytosol] + dihomo-gamma-linolenoyl-CoA [cytosol] + PPi [cytosol]. (reversible) (No3), encoded by ACSL3.
- 0.0095785 prot_Q5FVE4 [extracellular] + pmet_HMR_0405_REV [cytosol] => AMP [cytosol] + dihomo-gamma-linolenoyl-CoA [cytosol] + PPi [cytosol]. (reversible) (No4), encoded by ACSBG2.
- 0.0095785 prot_O14975 [extracellular] + pmet_HMR_0405_REV [cytosol] => AMP [cytosol] + dihomo-gamma-linolenoyl-CoA [cytosol] + PPi [cytosol]. (reversible) (No5), encoded by SLC27A2.
- 0.0095785 prot_P33121 [extracellular] + pmet_HMR_0405_REV [cytosol] => AMP [cytosol] + dihomo-gamma-linolenoyl-CoA [cytosol] + PPi [cytosol]. (reversible) (No6), encoded by ACSL1.
- 0.0095785 prot_Q9UKU0 [extracellular] + pmet_HMR_0405_REV [cytosol] => AMP [cytosol] + dihomo-gamma-linolenoyl-CoA [cytosol] + PPi [cytosol]. (reversible) (No7), encoded by ACSL6.
- 0.0095785 prot_Q9ULC5 [extracellular] + pmet_HMR_0405_REV [cytosol] => AMP [cytosol] + dihomo-gamma-linolenoyl-CoA [cytosol] + PPi [cytosol]. (reversible) (No8), encoded by ACSL5.
- 0.0095785 prot_A0A087WXM9 [extracellular] + pmet_HMR_0405_REV [cytosol] => AMP [cytosol] + dihomo-gamma-linolenoyl-CoA [cytosol] + PPi [cytosol]. (reversible) (No9), encoded by MEIKIN.
- 0.00023148 prot_Q96GR2 [extracellular] + pmet_HMR_0405 [cytosol] => ATP [cytosol] + CoA [cytosol] + dihomo-gamma-linolenate [cytosol]. (No2), encoded by ACSBG1.
- 0.00023148 prot_O95573 [extracellular] + pmet_HMR_0405 [cytosol] => ATP [cytosol] + CoA [cytosol] + dihomo-gamma-linolenate [cytosol]. (No3), encoded by ACSL3.
- 0.00023148 prot_Q5FVE4 [extracellular] + pmet_HMR_0405 [cytosol] => ATP [cytosol] + CoA [cytosol] + dihomo-gamma-linolenate [cytosol]. (No4), encoded by ACSBG2.
- 0.00023148 prot_O14975 [extracellular] + pmet_HMR_0405 [cytosol] => ATP [cytosol] + CoA [cytosol] + dihomo-gamma-linolenate [cytosol]. (No5), encoded by SLC27A2.
- 0.00023148 prot_P33121 [extracellular] + pmet_HMR_0405 [cytosol] => ATP [cytosol] + CoA [cytosol] + dihomo-gamma-linolenate [cytosol]. (No6), encoded by ACSL1.
- 0.00023148 prot_Q9UKU0 [extracellular] + pmet_HMR_0405 [cytosol] => ATP [cytosol] + CoA [cytosol] + dihomo-gamma-linolenate [cytosol]. (No7), encoded by ACSL6.
- 0.00023148 prot_Q9ULC5 [extracellular] + pmet_HMR_0405 [cytosol] => ATP [cytosol] + CoA [cytosol] + dihomo-gamma-linolenate [cytosol]. (No8), encoded by ACSL5.
- 0.00023148 prot_A0A087WXM9 [extracellular] + pmet_HMR_0405 [cytosol] => ATP [cytosol] + CoA [cytosol] + dihomo-gamma-linolenate [cytosol]. (No9), encoded by MEIKIN.
- AMP + arachidonyl-CoA + PPi => pmet_HMR_0409 in the cytosol. (arm), encoded by ACSL4 or ACSBG1 or ACSL3 or ACSBG2 or SLC27A2 or ACSL1 or ACSL6 or ACSL5 or MEIKIN.
- 0.00023148 prot_O60488 [extracellular] + pmet_HMR_0409 [cytosol] => arachidonate [cytosol] + ATP [cytosol] + CoA [cytosol]. (No1), encoded by ACSL4.
- arachidonate + ATP + CoA => pmet_HMR_0409_REV in the cytosol. (reversible) (arm), encoded by ACSL4 or ACSBG1 or ACSL3 or ACSBG2 or SLC27A2 or ACSL1 or ACSL6 or ACSL5 or MEIKIN.
- 0.0095785 prot_O60488 [extracellular] + pmet_HMR_0409_REV [cytosol] => AMP [cytosol] + arachidonyl-CoA [cytosol] + PPi [cytosol]. (reversible) (No1), encoded by ACSL4.
- 0.0095785 prot_Q96GR2 [extracellular] + pmet_HMR_0409_REV [cytosol] => AMP [cytosol] + arachidonyl-CoA [cytosol] + PPi [cytosol]. (reversible) (No2), encoded by ACSBG1.
- 0.0095785 prot_O95573 [extracellular] + pmet_HMR_0409_REV [cytosol] => AMP [cytosol] + arachidonyl-CoA [cytosol] + PPi [cytosol]. (reversible) (No3), encoded by ACSL3.
- 0.0095785 prot_Q5FVE4 [extracellular] + pmet_HMR_0409_REV [cytosol] => AMP [cytosol] + arachidonyl-CoA [cytosol] + PPi [cytosol]. (reversible) (No4), encoded by ACSBG2.
- 0.0095785 prot_O14975 [extracellular] + pmet_HMR_0409_REV [cytosol] => AMP [cytosol] + arachidonyl-CoA [cytosol] + PPi [cytosol]. (reversible) (No5), encoded by SLC27A2.
- 0.0095785 prot_P33121 [extracellular] + pmet_HMR_0409_REV [cytosol] => AMP [cytosol] + arachidonyl-CoA [cytosol] + PPi [cytosol]. (reversible) (No6), encoded by ACSL1.
- 0.0095785 prot_Q9UKU0 [extracellular] + pmet_HMR_0409_REV [cytosol] => AMP [cytosol] + arachidonyl-CoA [cytosol] + PPi [cytosol]. (reversible) (No7), encoded by ACSL6.
- 0.0095785 prot_Q9ULC5 [extracellular] + pmet_HMR_0409_REV [cytosol] => AMP [cytosol] + arachidonyl-CoA [cytosol] + PPi [cytosol]. (reversible) (No8), encoded by ACSL5.
- 0.0095785 prot_A0A087WXM9 [extracellular] + pmet_HMR_0409_REV [cytosol] => AMP [cytosol] + arachidonyl-CoA [cytosol] + PPi [cytosol]. (reversible) (No9), encoded by MEIKIN.
- 0.00023148 prot_Q96GR2 [extracellular] + pmet_HMR_0409 [cytosol] => arachidonate [cytosol] + ATP [cytosol] + CoA [cytosol]. (No2), encoded by ACSBG1.
- 0.00023148 prot_O95573 [extracellular] + pmet_HMR_0409 [cytosol] => arachidonate [cytosol] + ATP [cytosol] + CoA [cytosol]. (No3), encoded by ACSL3.
- 0.00023148 prot_Q5FVE4 [extracellular] + pmet_HMR_0409 [cytosol] => arachidonate [cytosol] + ATP [cytosol] + CoA [cytosol]. (No4), encoded by ACSBG2.
- 0.00023148 prot_O14975 [extracellular] + pmet_HMR_0409 [cytosol] => arachidonate [cytosol] + ATP [cytosol] + CoA [cytosol]. (No5), encoded by SLC27A2.
- 0.00023148 prot_P33121 [extracellular] + pmet_HMR_0409 [cytosol] => arachidonate [cytosol] + ATP [cytosol] + CoA [cytosol]. (No6), encoded by ACSL1.
- 0.00023148 prot_Q9UKU0 [extracellular] + pmet_HMR_0409 [cytosol] => arachidonate [cytosol] + ATP [cytosol] + CoA [cytosol]. (No7), encoded by ACSL6.
- 0.00023148 prot_Q9ULC5 [extracellular] + pmet_HMR_0409 [cytosol] => arachidonate [cytosol] + ATP [cytosol] + CoA [cytosol]. (No8), encoded by ACSL5.
- 0.00023148 prot_A0A087WXM9 [extracellular] + pmet_HMR_0409 [cytosol] => arachidonate [cytosol] + ATP [cytosol] + CoA [cytosol]. (No9), encoded by MEIKIN.
- (7Z,10Z,13Z,16Z)-docosatetraenoyl-CoA + AMP + PPi => pmet_HMR_0413 in the cytosol. (arm), encoded by ACSL4 or ACSBG1 or ACSL3 or ACSBG2 or SLC27A2 or ACSL1 or ACSL6 or ACSL5 or MEIKIN.
- 0.00023148 prot_O60488 [extracellular] + pmet_HMR_0413 [cytosol] => adrenic acid [cytosol] + ATP [cytosol] + CoA [cytosol]. (No1), encoded by ACSL4.
- adrenic acid + ATP + CoA => pmet_HMR_0413_REV in the cytosol. (reversible) (arm), encoded by ACSL4 or ACSBG1 or ACSL3 or ACSBG2 or SLC27A2 or ACSL1 or ACSL6 or ACSL5 or MEIKIN.
- 0.0095785 prot_O60488 [extracellular] + pmet_HMR_0413_REV [cytosol] => (7Z,10Z,13Z,16Z)-docosatetraenoyl-CoA [cytosol] + AMP [cytosol] + PPi [cytosol]. (reversible) (No1), encoded by ACSL4.
- 0.0095785 prot_Q96GR2 [extracellular] + pmet_HMR_0413_REV [cytosol] => (7Z,10Z,13Z,16Z)-docosatetraenoyl-CoA [cytosol] + AMP [cytosol] + PPi [cytosol]. (reversible) (No2), encoded by ACSBG1.
- 0.0095785 prot_O95573 [extracellular] + pmet_HMR_0413_REV [cytosol] => (7Z,10Z,13Z,16Z)-docosatetraenoyl-CoA [cytosol] + AMP [cytosol] + PPi [cytosol]. (reversible) (No3), encoded by ACSL3.
- 0.0095785 prot_Q5FVE4 [extracellular] + pmet_HMR_0413_REV [cytosol] => (7Z,10Z,13Z,16Z)-docosatetraenoyl-CoA [cytosol] + AMP [cytosol] + PPi [cytosol]. (reversible) (No4), encoded by ACSBG2.
- 0.0095785 prot_O14975 [extracellular] + pmet_HMR_0413_REV [cytosol] => (7Z,10Z,13Z,16Z)-docosatetraenoyl-CoA [cytosol] + AMP [cytosol] + PPi [cytosol]. (reversible) (No5), encoded by SLC27A2.
- 0.0095785 prot_P33121 [extracellular] + pmet_HMR_0413_REV [cytosol] => (7Z,10Z,13Z,16Z)-docosatetraenoyl-CoA [cytosol] + AMP [cytosol] + PPi [cytosol]. (reversible) (No6), encoded by ACSL1.
- 0.0095785 prot_Q9UKU0 [extracellular] + pmet_HMR_0413_REV [cytosol] => (7Z,10Z,13Z,16Z)-docosatetraenoyl-CoA [cytosol] + AMP [cytosol] + PPi [cytosol]. (reversible) (No7), encoded by ACSL6.
- 0.0095785 prot_Q9ULC5 [extracellular] + pmet_HMR_0413_REV [cytosol] => (7Z,10Z,13Z,16Z)-docosatetraenoyl-CoA [cytosol] + AMP [cytosol] + PPi [cytosol]. (reversible) (No8), encoded by ACSL5.
- 0.0095785 prot_A0A087WXM9 [extracellular] + pmet_HMR_0413_REV [cytosol] => (7Z,10Z,13Z,16Z)-docosatetraenoyl-CoA [cytosol] + AMP [cytosol] + PPi [cytosol]. (reversible) (No9), encoded by MEIKIN.
- 0.00023148 prot_Q96GR2 [extracellular] + pmet_HMR_0413 [cytosol] => adrenic acid [cytosol] + ATP [cytosol] + CoA [cytosol]. (No2), encoded by ACSBG1.
- 0.00023148 prot_O95573 [extracellular] + pmet_HMR_0413 [cytosol] => adrenic acid [cytosol] + ATP [cytosol] + CoA [cytosol]. (No3), encoded by ACSL3.
- 0.00023148 prot_Q5FVE4 [extracellular] + pmet_HMR_0413 [cytosol] => adrenic acid [cytosol] + ATP [cytosol] + CoA [cytosol]. (No4), encoded by ACSBG2.
- 0.00023148 prot_O14975 [extracellular] + pmet_HMR_0413 [cytosol] => adrenic acid [cytosol] + ATP [cytosol] + CoA [cytosol]. (No5), encoded by SLC27A2.
- 0.00023148 prot_P33121 [extracellular] + pmet_HMR_0413 [cytosol] => adrenic acid [cytosol] + ATP [cytosol] + CoA [cytosol]. (No6), encoded by ACSL1.
- 0.00023148 prot_Q9UKU0 [extracellular] + pmet_HMR_0413 [cytosol] => adrenic acid [cytosol] + ATP [cytosol] + CoA [cytosol]. (No7), encoded by ACSL6.
- 0.00023148 prot_Q9ULC5 [extracellular] + pmet_HMR_0413 [cytosol] => adrenic acid [cytosol] + ATP [cytosol] + CoA [cytosol]. (No8), encoded by ACSL5.
- 0.00023148 prot_A0A087WXM9 [extracellular] + pmet_HMR_0413 [cytosol] => adrenic acid [cytosol] + ATP [cytosol] + CoA [cytosol]. (No9), encoded by MEIKIN.
- (9Z,12Z,15Z,18Z)-TTA + ATP + CoA => pmet_HMR_0417 in the cytosol. (arm), encoded by ACSL4 or ACSBG1 or ACSL3 or ACSBG2 or SLC27A2 or ACSL1 or ACSL6 or ACSL5 or MEIKIN.
- 0.0095785 prot_O60488 [extracellular] + pmet_HMR_0417 [cytosol] => (9Z,12Z,15Z,18Z)-tetracosatetraenoyl-CoA [cytosol] + AMP [cytosol] + PPi [cytosol]. (No1), encoded by ACSL4.
- (9Z,12Z,15Z,18Z)-tetracosatetraenoyl-CoA + AMP + PPi => pmet_HMR_0417_REV in the cytosol. (reversible) (arm), encoded by ACSL4 or ACSBG1 or ACSL3 or ACSBG2 or SLC27A2 or ACSL1 or ACSL6 or ACSL5 or MEIKIN.
- 0.00023148 prot_O60488 [extracellular] + pmet_HMR_0417_REV [cytosol] => (9Z,12Z,15Z,18Z)-TTA [cytosol] + ATP [cytosol] + CoA [cytosol]. (reversible) (No1), encoded by ACSL4.
- 0.00023148 prot_Q96GR2 [extracellular] + pmet_HMR_0417_REV [cytosol] => (9Z,12Z,15Z,18Z)-TTA [cytosol] + ATP [cytosol] + CoA [cytosol]. (reversible) (No2), encoded by ACSBG1.
- 0.00023148 prot_O95573 [extracellular] + pmet_HMR_0417_REV [cytosol] => (9Z,12Z,15Z,18Z)-TTA [cytosol] + ATP [cytosol] + CoA [cytosol]. (reversible) (No3), encoded by ACSL3.
- 0.00023148 prot_Q5FVE4 [extracellular] + pmet_HMR_0417_REV [cytosol] => (9Z,12Z,15Z,18Z)-TTA [cytosol] + ATP [cytosol] + CoA [cytosol]. (reversible) (No4), encoded by ACSBG2.
- 0.00023148 prot_O14975 [extracellular] + pmet_HMR_0417_REV [cytosol] => (9Z,12Z,15Z,18Z)-TTA [cytosol] + ATP [cytosol] + CoA [cytosol]. (reversible) (No5), encoded by SLC27A2.
- 0.00023148 prot_P33121 [extracellular] + pmet_HMR_0417_REV [cytosol] => (9Z,12Z,15Z,18Z)-TTA [cytosol] + ATP [cytosol] + CoA [cytosol]. (reversible) (No6), encoded by ACSL1.
- 0.00023148 prot_Q9UKU0 [extracellular] + pmet_HMR_0417_REV [cytosol] => (9Z,12Z,15Z,18Z)-TTA [cytosol] + ATP [cytosol] + CoA [cytosol]. (reversible) (No7), encoded by ACSL6.
- 0.00023148 prot_Q9ULC5 [extracellular] + pmet_HMR_0417_REV [cytosol] => (9Z,12Z,15Z,18Z)-TTA [cytosol] + ATP [cytosol] + CoA [cytosol]. (reversible) (No8), encoded by ACSL5.
- 0.00023148 prot_A0A087WXM9 [extracellular] + pmet_HMR_0417_REV [cytosol] => (9Z,12Z,15Z,18Z)-TTA [cytosol] + ATP [cytosol] + CoA [cytosol]. (reversible) (No9), encoded by MEIKIN.
- 0.0095785 prot_Q96GR2 [extracellular] + pmet_HMR_0417 [cytosol] => (9Z,12Z,15Z,18Z)-tetracosatetraenoyl-CoA [cytosol] + AMP [cytosol] + PPi [cytosol]. (No2), encoded by ACSBG1.
- 0.0095785 prot_O95573 [extracellular] + pmet_HMR_0417 [cytosol] => (9Z,12Z,15Z,18Z)-tetracosatetraenoyl-CoA [cytosol] + AMP [cytosol] + PPi [cytosol]. (No3), encoded by ACSL3.
- 0.0095785 prot_Q5FVE4 [extracellular] + pmet_HMR_0417 [cytosol] => (9Z,12Z,15Z,18Z)-tetracosatetraenoyl-CoA [cytosol] + AMP [cytosol] + PPi [cytosol]. (No4), encoded by ACSBG2.
- 0.0095785 prot_O14975 [extracellular] + pmet_HMR_0417 [cytosol] => (9Z,12Z,15Z,18Z)-tetracosatetraenoyl-CoA [cytosol] + AMP [cytosol] + PPi [cytosol]. (No5), encoded by SLC27A2.
- 0.0095785 prot_P33121 [extracellular] + pmet_HMR_0417 [cytosol] => (9Z,12Z,15Z,18Z)-tetracosatetraenoyl-CoA [cytosol] + AMP [cytosol] + PPi [cytosol]. (No6), encoded by ACSL1.
- 0.0095785 prot_Q9UKU0 [extracellular] + pmet_HMR_0417 [cytosol] => (9Z,12Z,15Z,18Z)-tetracosatetraenoyl-CoA [cytosol] + AMP [cytosol] + PPi [cytosol]. (No7), encoded by ACSL6.
- 0.0095785 prot_Q9ULC5 [extracellular] + pmet_HMR_0417 [cytosol] => (9Z,12Z,15Z,18Z)-tetracosatetraenoyl-CoA [cytosol] + AMP [cytosol] + PPi [cytosol]. (No8), encoded by ACSL5.
- 0.0095785 prot_A0A087WXM9 [extracellular] + pmet_HMR_0417 [cytosol] => (9Z,12Z,15Z,18Z)-tetracosatetraenoyl-CoA [cytosol] + AMP [cytosol] + PPi [cytosol]. (No9), encoded by MEIKIN.
- (6Z,9Z,12Z,15Z,18Z)-TPA + ATP + CoA => pmet_HMR_0421 in the cytosol. (arm), encoded by ACSL4 or ACSBG1 or ACSL3 or ACSBG2 or SLC27A2 or ACSL1 or ACSL6 or ACSL5 or MEIKIN.
- 0.0095785 prot_O60488 [extracellular] + pmet_HMR_0421 [cytosol] => (6Z,9Z,12Z,15Z,18Z)-tetracosapentaenoyl-CoA [cytosol] + AMP [cytosol] + PPi [cytosol]. (No1), encoded by ACSL4.
- (6Z,9Z,12Z,15Z,18Z)-tetracosapentaenoyl-CoA + AMP + PPi => pmet_HMR_0421_REV in the cytosol. (reversible) (arm), encoded by ACSL4 or ACSBG1 or ACSL3 or ACSBG2 or SLC27A2 or ACSL1 or ACSL6 or ACSL5 or MEIKIN.
- 0.00023148 prot_O60488 [extracellular] + pmet_HMR_0421_REV [cytosol] => (6Z,9Z,12Z,15Z,18Z)-TPA [cytosol] + ATP [cytosol] + CoA [cytosol]. (reversible) (No1), encoded by ACSL4.
- 0.00023148 prot_Q96GR2 [extracellular] + pmet_HMR_0421_REV [cytosol] => (6Z,9Z,12Z,15Z,18Z)-TPA [cytosol] + ATP [cytosol] + CoA [cytosol]. (reversible) (No2), encoded by ACSBG1.
- 0.00023148 prot_O95573 [extracellular] + pmet_HMR_0421_REV [cytosol] => (6Z,9Z,12Z,15Z,18Z)-TPA [cytosol] + ATP [cytosol] + CoA [cytosol]. (reversible) (No3), encoded by ACSL3.
- 0.00023148 prot_Q5FVE4 [extracellular] + pmet_HMR_0421_REV [cytosol] => (6Z,9Z,12Z,15Z,18Z)-TPA [cytosol] + ATP [cytosol] + CoA [cytosol]. (reversible) (No4), encoded by ACSBG2.
- 0.00023148 prot_O14975 [extracellular] + pmet_HMR_0421_REV [cytosol] => (6Z,9Z,12Z,15Z,18Z)-TPA [cytosol] + ATP [cytosol] + CoA [cytosol]. (reversible) (No5), encoded by SLC27A2.
- 0.00023148 prot_P33121 [extracellular] + pmet_HMR_0421_REV [cytosol] => (6Z,9Z,12Z,15Z,18Z)-TPA [cytosol] + ATP [cytosol] + CoA [cytosol]. (reversible) (No6), encoded by ACSL1.
- 0.00023148 prot_Q9UKU0 [extracellular] + pmet_HMR_0421_REV [cytosol] => (6Z,9Z,12Z,15Z,18Z)-TPA [cytosol] + ATP [cytosol] + CoA [cytosol]. (reversible) (No7), encoded by ACSL6.
- 0.00023148 prot_Q9ULC5 [extracellular] + pmet_HMR_0421_REV [cytosol] => (6Z,9Z,12Z,15Z,18Z)-TPA [cytosol] + ATP [cytosol] + CoA [cytosol]. (reversible) (No8), encoded by ACSL5.
- 0.00023148 prot_A0A087WXM9 [extracellular] + pmet_HMR_0421_REV [cytosol] => (6Z,9Z,12Z,15Z,18Z)-TPA [cytosol] + ATP [cytosol] + CoA [cytosol]. (reversible) (No9), encoded by MEIKIN.
- 0.0095785 prot_Q96GR2 [extracellular] + pmet_HMR_0421 [cytosol] => (6Z,9Z,12Z,15Z,18Z)-tetracosapentaenoyl-CoA [cytosol] + AMP [cytosol] + PPi [cytosol]. (No2), encoded by ACSBG1.
- 0.0095785 prot_O95573 [extracellular] + pmet_HMR_0421 [cytosol] => (6Z,9Z,12Z,15Z,18Z)-tetracosapentaenoyl-CoA [cytosol] + AMP [cytosol] + PPi [cytosol]. (No3), encoded by ACSL3.
- 0.0095785 prot_Q5FVE4 [extracellular] + pmet_HMR_0421 [cytosol] => (6Z,9Z,12Z,15Z,18Z)-tetracosapentaenoyl-CoA [cytosol] + AMP [cytosol] + PPi [cytosol]. (No4), encoded by ACSBG2.
- 0.0095785 prot_O14975 [extracellular] + pmet_HMR_0421 [cytosol] => (6Z,9Z,12Z,15Z,18Z)-tetracosapentaenoyl-CoA [cytosol] + AMP [cytosol] + PPi [cytosol]. (No5), encoded by SLC27A2.
- 0.0095785 prot_P33121 [extracellular] + pmet_HMR_0421 [cytosol] => (6Z,9Z,12Z,15Z,18Z)-tetracosapentaenoyl-CoA [cytosol] + AMP [cytosol] + PPi [cytosol]. (No6), encoded by ACSL1.
- 0.0095785 prot_Q9UKU0 [extracellular] + pmet_HMR_0421 [cytosol] => (6Z,9Z,12Z,15Z,18Z)-tetracosapentaenoyl-CoA [cytosol] + AMP [cytosol] + PPi [cytosol]. (No7), encoded by ACSL6.
- 0.0095785 prot_Q9ULC5 [extracellular] + pmet_HMR_0421 [cytosol] => (6Z,9Z,12Z,15Z,18Z)-tetracosapentaenoyl-CoA [cytosol] + AMP [cytosol] + PPi [cytosol]. (No8), encoded by ACSL5.
- 0.0095785 prot_A0A087WXM9 [extracellular] + pmet_HMR_0421 [cytosol] => (6Z,9Z,12Z,15Z,18Z)-tetracosapentaenoyl-CoA [cytosol] + AMP [cytosol] + PPi [cytosol]. (No9), encoded by MEIKIN.
- (4Z,7Z,10Z,13Z,16Z)-DPA + ATP + CoA => pmet_HMR_0425 in the cytosol. (arm), encoded by ACSL4 or ACSBG1 or ACSL3 or ACSBG2 or SLC27A2 or ACSL1 or ACSL6 or ACSL5 or MEIKIN.
- 0.0095785 prot_O60488 [extracellular] + pmet_HMR_0425 [cytosol] => (4Z,7Z,10Z,13Z,16Z)-docosapentaenoyl-CoA [cytosol] + AMP [cytosol] + PPi [cytosol]. (No1), encoded by ACSL4.
- (4Z,7Z,10Z,13Z,16Z)-docosapentaenoyl-CoA + AMP + PPi => pmet_HMR_0425_REV in the cytosol. (reversible) (arm), encoded by ACSL4 or ACSBG1 or ACSL3 or ACSBG2 or SLC27A2 or ACSL1 or ACSL6 or ACSL5 or MEIKIN.
- 0.00023148 prot_O60488 [extracellular] + pmet_HMR_0425_REV [cytosol] => (4Z,7Z,10Z,13Z,16Z)-DPA [cytosol] + ATP [cytosol] + CoA [cytosol]. (reversible) (No1), encoded by ACSL4.
- 0.00023148 prot_Q96GR2 [extracellular] + pmet_HMR_0425_REV [cytosol] => (4Z,7Z,10Z,13Z,16Z)-DPA [cytosol] + ATP [cytosol] + CoA [cytosol]. (reversible) (No2), encoded by ACSBG1.
- 0.00023148 prot_O95573 [extracellular] + pmet_HMR_0425_REV [cytosol] => (4Z,7Z,10Z,13Z,16Z)-DPA [cytosol] + ATP [cytosol] + CoA [cytosol]. (reversible) (No3), encoded by ACSL3.
- 0.00023148 prot_Q5FVE4 [extracellular] + pmet_HMR_0425_REV [cytosol] => (4Z,7Z,10Z,13Z,16Z)-DPA [cytosol] + ATP [cytosol] + CoA [cytosol]. (reversible) (No4), encoded by ACSBG2.
- 0.00023148 prot_O14975 [extracellular] + pmet_HMR_0425_REV [cytosol] => (4Z,7Z,10Z,13Z,16Z)-DPA [cytosol] + ATP [cytosol] + CoA [cytosol]. (reversible) (No5), encoded by SLC27A2.
- 0.00023148 prot_P33121 [extracellular] + pmet_HMR_0425_REV [cytosol] => (4Z,7Z,10Z,13Z,16Z)-DPA [cytosol] + ATP [cytosol] + CoA [cytosol]. (reversible) (No6), encoded by ACSL1.
- 0.00023148 prot_Q9UKU0 [extracellular] + pmet_HMR_0425_REV [cytosol] => (4Z,7Z,10Z,13Z,16Z)-DPA [cytosol] + ATP [cytosol] + CoA [cytosol]. (reversible) (No7), encoded by ACSL6.
- 0.00023148 prot_Q9ULC5 [extracellular] + pmet_HMR_0425_REV [cytosol] => (4Z,7Z,10Z,13Z,16Z)-DPA [cytosol] + ATP [cytosol] + CoA [cytosol]. (reversible) (No8), encoded by ACSL5.
- 0.00023148 prot_A0A087WXM9 [extracellular] + pmet_HMR_0425_REV [cytosol] => (4Z,7Z,10Z,13Z,16Z)-DPA [cytosol] + ATP [cytosol] + CoA [cytosol]. (reversible) (No9), encoded by MEIKIN.
- 0.0095785 prot_Q96GR2 [extracellular] + pmet_HMR_0425 [cytosol] => (4Z,7Z,10Z,13Z,16Z)-docosapentaenoyl-CoA [cytosol] + AMP [cytosol] + PPi [cytosol]. (No2), encoded by ACSBG1.
- 0.0095785 prot_O95573 [extracellular] + pmet_HMR_0425 [cytosol] => (4Z,7Z,10Z,13Z,16Z)-docosapentaenoyl-CoA [cytosol] + AMP [cytosol] + PPi [cytosol]. (No3), encoded by ACSL3.
- 0.0095785 prot_Q5FVE4 [extracellular] + pmet_HMR_0425 [cytosol] => (4Z,7Z,10Z,13Z,16Z)-docosapentaenoyl-CoA [cytosol] + AMP [cytosol] + PPi [cytosol]. (No4), encoded by ACSBG2.
- 0.0095785 prot_O14975 [extracellular] + pmet_HMR_0425 [cytosol] => (4Z,7Z,10Z,13Z,16Z)-docosapentaenoyl-CoA [cytosol] + AMP [cytosol] + PPi [cytosol]. (No5), encoded by SLC27A2.
- 0.0095785 prot_P33121 [extracellular] + pmet_HMR_0425 [cytosol] => (4Z,7Z,10Z,13Z,16Z)-docosapentaenoyl-CoA [cytosol] + AMP [cytosol] + PPi [cytosol]. (No6), encoded by ACSL1.
- 0.0095785 prot_Q9UKU0 [extracellular] + pmet_HMR_0425 [cytosol] => (4Z,7Z,10Z,13Z,16Z)-docosapentaenoyl-CoA [cytosol] + AMP [cytosol] + PPi [cytosol]. (No7), encoded by ACSL6.
- 0.0095785 prot_Q9ULC5 [extracellular] + pmet_HMR_0425 [cytosol] => (4Z,7Z,10Z,13Z,16Z)-docosapentaenoyl-CoA [cytosol] + AMP [cytosol] + PPi [cytosol]. (No8), encoded by ACSL5.
- 0.0095785 prot_A0A087WXM9 [extracellular] + pmet_HMR_0425 [cytosol] => (4Z,7Z,10Z,13Z,16Z)-docosapentaenoyl-CoA [cytosol] + AMP [cytosol] + PPi [cytosol]. (No9), encoded by MEIKIN.
- (11Z,14Z)-eicosadienoic acid + ATP + CoA => pmet_HMR_0429 in the cytosol. (arm), encoded by ACSL4 or ACSBG1 or ACSL3 or ACSBG2 or SLC27A2 or ACSL1 or ACSL6 or ACSL5 or MEIKIN.
- 0.0095785 prot_O60488 [extracellular] + pmet_HMR_0429 [cytosol] => (11Z,14Z)-eicosadienoyl-CoA [cytosol] + AMP [cytosol] + PPi [cytosol]. (No1), encoded by ACSL4.
- (11Z,14Z)-eicosadienoyl-CoA + AMP + PPi => pmet_HMR_0429_REV in the cytosol. (reversible) (arm), encoded by ACSL4 or ACSBG1 or ACSL3 or ACSBG2 or SLC27A2 or ACSL1 or ACSL6 or ACSL5 or MEIKIN.
- 0.00023148 prot_O60488 [extracellular] + pmet_HMR_0429_REV [cytosol] => (11Z,14Z)-eicosadienoic acid [cytosol] + ATP [cytosol] + CoA [cytosol]. (reversible) (No1), encoded by ACSL4.
- 0.00023148 prot_Q96GR2 [extracellular] + pmet_HMR_0429_REV [cytosol] => (11Z,14Z)-eicosadienoic acid [cytosol] + ATP [cytosol] + CoA [cytosol]. (reversible) (No2), encoded by ACSBG1.
- 0.00023148 prot_O95573 [extracellular] + pmet_HMR_0429_REV [cytosol] => (11Z,14Z)-eicosadienoic acid [cytosol] + ATP [cytosol] + CoA [cytosol]. (reversible) (No3), encoded by ACSL3.
- 0.00023148 prot_Q5FVE4 [extracellular] + pmet_HMR_0429_REV [cytosol] => (11Z,14Z)-eicosadienoic acid [cytosol] + ATP [cytosol] + CoA [cytosol]. (reversible) (No4), encoded by ACSBG2.
- 0.00023148 prot_O14975 [extracellular] + pmet_HMR_0429_REV [cytosol] => (11Z,14Z)-eicosadienoic acid [cytosol] + ATP [cytosol] + CoA [cytosol]. (reversible) (No5), encoded by SLC27A2.
- 0.00023148 prot_P33121 [extracellular] + pmet_HMR_0429_REV [cytosol] => (11Z,14Z)-eicosadienoic acid [cytosol] + ATP [cytosol] + CoA [cytosol]. (reversible) (No6), encoded by ACSL1.
- 0.00023148 prot_Q9UKU0 [extracellular] + pmet_HMR_0429_REV [cytosol] => (11Z,14Z)-eicosadienoic acid [cytosol] + ATP [cytosol] + CoA [cytosol]. (reversible) (No7), encoded by ACSL6.
- 0.00023148 prot_Q9ULC5 [extracellular] + pmet_HMR_0429_REV [cytosol] => (11Z,14Z)-eicosadienoic acid [cytosol] + ATP [cytosol] + CoA [cytosol]. (reversible) (No8), encoded by ACSL5.
- 0.00023148 prot_A0A087WXM9 [extracellular] + pmet_HMR_0429_REV [cytosol] => (11Z,14Z)-eicosadienoic acid [cytosol] + ATP [cytosol] + CoA [cytosol]. (reversible) (No9), encoded by MEIKIN.
- 0.0095785 prot_Q96GR2 [extracellular] + pmet_HMR_0429 [cytosol] => (11Z,14Z)-eicosadienoyl-CoA [cytosol] + AMP [cytosol] + PPi [cytosol]. (No2), encoded by ACSBG1.
- 0.0095785 prot_O95573 [extracellular] + pmet_HMR_0429 [cytosol] => (11Z,14Z)-eicosadienoyl-CoA [cytosol] + AMP [cytosol] + PPi [cytosol]. (No3), encoded by ACSL3.
- 0.0095785 prot_Q5FVE4 [extracellular] + pmet_HMR_0429 [cytosol] => (11Z,14Z)-eicosadienoyl-CoA [cytosol] + AMP [cytosol] + PPi [cytosol]. (No4), encoded by ACSBG2.
- 0.0095785 prot_O14975 [extracellular] + pmet_HMR_0429 [cytosol] => (11Z,14Z)-eicosadienoyl-CoA [cytosol] + AMP [cytosol] + PPi [cytosol]. (No5), encoded by SLC27A2.
- 0.0095785 prot_P33121 [extracellular] + pmet_HMR_0429 [cytosol] => (11Z,14Z)-eicosadienoyl-CoA [cytosol] + AMP [cytosol] + PPi [cytosol]. (No6), encoded by ACSL1.
- 0.0095785 prot_Q9UKU0 [extracellular] + pmet_HMR_0429 [cytosol] => (11Z,14Z)-eicosadienoyl-CoA [cytosol] + AMP [cytosol] + PPi [cytosol]. (No7), encoded by ACSL6.
- 0.0095785 prot_Q9ULC5 [extracellular] + pmet_HMR_0429 [cytosol] => (11Z,14Z)-eicosadienoyl-CoA [cytosol] + AMP [cytosol] + PPi [cytosol]. (No8), encoded by ACSL5.
- 0.0095785 prot_A0A087WXM9 [extracellular] + pmet_HMR_0429 [cytosol] => (11Z,14Z)-eicosadienoyl-CoA [cytosol] + AMP [cytosol] + PPi [cytosol]. (No9), encoded by MEIKIN.
- (13Z,16Z)-docosadienoic acid + ATP + CoA => pmet_HMR_0433 in the cytosol. (arm), encoded by ACSL4 or ACSBG1 or ACSL3 or ACSBG2 or SLC27A2 or ACSL1 or ACSL6 or ACSL5 or MEIKIN.
- 0.0095785 prot_O60488 [extracellular] + pmet_HMR_0433 [cytosol] => (13Z,16Z)-docosadienoyl-CoA [cytosol] + AMP [cytosol] + PPi [cytosol]. (No1), encoded by ACSL4.
- (13Z,16Z)-docosadienoyl-CoA + AMP + PPi => pmet_HMR_0433_REV in the cytosol. (reversible) (arm), encoded by ACSL4 or ACSBG1 or ACSL3 or ACSBG2 or SLC27A2 or ACSL1 or ACSL6 or ACSL5 or MEIKIN.
- 0.00023148 prot_O60488 [extracellular] + pmet_HMR_0433_REV [cytosol] => (13Z,16Z)-docosadienoic acid [cytosol] + ATP [cytosol] + CoA [cytosol]. (reversible) (No1), encoded by ACSL4.
- 0.00023148 prot_Q96GR2 [extracellular] + pmet_HMR_0433_REV [cytosol] => (13Z,16Z)-docosadienoic acid [cytosol] + ATP [cytosol] + CoA [cytosol]. (reversible) (No2), encoded by ACSBG1.
- 0.00023148 prot_O95573 [extracellular] + pmet_HMR_0433_REV [cytosol] => (13Z,16Z)-docosadienoic acid [cytosol] + ATP [cytosol] + CoA [cytosol]. (reversible) (No3), encoded by ACSL3.
- 0.00023148 prot_Q5FVE4 [extracellular] + pmet_HMR_0433_REV [cytosol] => (13Z,16Z)-docosadienoic acid [cytosol] + ATP [cytosol] + CoA [cytosol]. (reversible) (No4), encoded by ACSBG2.
- 0.00023148 prot_O14975 [extracellular] + pmet_HMR_0433_REV [cytosol] => (13Z,16Z)-docosadienoic acid [cytosol] + ATP [cytosol] + CoA [cytosol]. (reversible) (No5), encoded by SLC27A2.
- 0.00023148 prot_P33121 [extracellular] + pmet_HMR_0433_REV [cytosol] => (13Z,16Z)-docosadienoic acid [cytosol] + ATP [cytosol] + CoA [cytosol]. (reversible) (No6), encoded by ACSL1.
- 0.00023148 prot_Q9UKU0 [extracellular] + pmet_HMR_0433_REV [cytosol] => (13Z,16Z)-docosadienoic acid [cytosol] + ATP [cytosol] + CoA [cytosol]. (reversible) (No7), encoded by ACSL6.
- 0.00023148 prot_Q9ULC5 [extracellular] + pmet_HMR_0433_REV [cytosol] => (13Z,16Z)-docosadienoic acid [cytosol] + ATP [cytosol] + CoA [cytosol]. (reversible) (No8), encoded by ACSL5.
- 0.00023148 prot_A0A087WXM9 [extracellular] + pmet_HMR_0433_REV [cytosol] => (13Z,16Z)-docosadienoic acid [cytosol] + ATP [cytosol] + CoA [cytosol]. (reversible) (No9), encoded by MEIKIN.
- 0.0095785 prot_Q96GR2 [extracellular] + pmet_HMR_0433 [cytosol] => (13Z,16Z)-docosadienoyl-CoA [cytosol] + AMP [cytosol] + PPi [cytosol]. (No2), encoded by ACSBG1.
- 0.0095785 prot_O95573 [extracellular] + pmet_HMR_0433 [cytosol] => (13Z,16Z)-docosadienoyl-CoA [cytosol] + AMP [cytosol] + PPi [cytosol]. (No3), encoded by ACSL3.
- 0.0095785 prot_Q5FVE4 [extracellular] + pmet_HMR_0433 [cytosol] => (13Z,16Z)-docosadienoyl-CoA [cytosol] + AMP [cytosol] + PPi [cytosol]. (No4), encoded by ACSBG2.
- 0.0095785 prot_O14975 [extracellular] + pmet_HMR_0433 [cytosol] => (13Z,16Z)-docosadienoyl-CoA [cytosol] + AMP [cytosol] + PPi [cytosol]. (No5), encoded by SLC27A2.
- 0.0095785 prot_P33121 [extracellular] + pmet_HMR_0433 [cytosol] => (13Z,16Z)-docosadienoyl-CoA [cytosol] + AMP [cytosol] + PPi [cytosol]. (No6), encoded by ACSL1.
- 0.0095785 prot_Q9UKU0 [extracellular] + pmet_HMR_0433 [cytosol] => (13Z,16Z)-docosadienoyl-CoA [cytosol] + AMP [cytosol] + PPi [cytosol]. (No7), encoded by ACSL6.
- 0.0095785 prot_Q9ULC5 [extracellular] + pmet_HMR_0433 [cytosol] => (13Z,16Z)-docosadienoyl-CoA [cytosol] + AMP [cytosol] + PPi [cytosol]. (No8), encoded by ACSL5.
- 0.0095785 prot_A0A087WXM9 [extracellular] + pmet_HMR_0433 [cytosol] => (13Z,16Z)-docosadienoyl-CoA [cytosol] + AMP [cytosol] + PPi [cytosol]. (No9), encoded by MEIKIN.
- 10,13,16-docosatrienoyl-CoA + AMP + PPi => pmet_HMR_0437 in the cytosol. (arm), encoded by ACSL4 or ACSBG1 or ACSL3 or ACSBG2 or SLC27A2 or ACSL1 or ACSL6 or ACSL5 or MEIKIN.
- 0.00023148 prot_O60488 [extracellular] + pmet_HMR_0437 [cytosol] => 10,13,16-docosatriynoic acid [cytosol] + ATP [cytosol] + CoA [cytosol]. (No1), encoded by ACSL4.
- 10,13,16-docosatriynoic acid + ATP + CoA => pmet_HMR_0437_REV in the cytosol. (reversible) (arm), encoded by ACSL4 or ACSBG1 or ACSL3 or ACSBG2 or SLC27A2 or ACSL1 or ACSL6 or ACSL5 or MEIKIN.
- 0.0095785 prot_O60488 [extracellular] + pmet_HMR_0437_REV [cytosol] => 10,13,16-docosatrienoyl-CoA [cytosol] + AMP [cytosol] + PPi [cytosol]. (reversible) (No1), encoded by ACSL4.
- 0.0095785 prot_Q96GR2 [extracellular] + pmet_HMR_0437_REV [cytosol] => 10,13,16-docosatrienoyl-CoA [cytosol] + AMP [cytosol] + PPi [cytosol]. (reversible) (No2), encoded by ACSBG1.
- 0.0095785 prot_O95573 [extracellular] + pmet_HMR_0437_REV [cytosol] => 10,13,16-docosatrienoyl-CoA [cytosol] + AMP [cytosol] + PPi [cytosol]. (reversible) (No3), encoded by ACSL3.
- 0.0095785 prot_Q5FVE4 [extracellular] + pmet_HMR_0437_REV [cytosol] => 10,13,16-docosatrienoyl-CoA [cytosol] + AMP [cytosol] + PPi [cytosol]. (reversible) (No4), encoded by ACSBG2.
- 0.0095785 prot_O14975 [extracellular] + pmet_HMR_0437_REV [cytosol] => 10,13,16-docosatrienoyl-CoA [cytosol] + AMP [cytosol] + PPi [cytosol]. (reversible) (No5), encoded by SLC27A2.
- 0.0095785 prot_P33121 [extracellular] + pmet_HMR_0437_REV [cytosol] => 10,13,16-docosatrienoyl-CoA [cytosol] + AMP [cytosol] + PPi [cytosol]. (reversible) (No6), encoded by ACSL1.
- 0.0095785 prot_Q9UKU0 [extracellular] + pmet_HMR_0437_REV [cytosol] => 10,13,16-docosatrienoyl-CoA [cytosol] + AMP [cytosol] + PPi [cytosol]. (reversible) (No7), encoded by ACSL6.
- 0.0095785 prot_Q9ULC5 [extracellular] + pmet_HMR_0437_REV [cytosol] => 10,13,16-docosatrienoyl-CoA [cytosol] + AMP [cytosol] + PPi [cytosol]. (reversible) (No8), encoded by ACSL5.
- 0.0095785 prot_A0A087WXM9 [extracellular] + pmet_HMR_0437_REV [cytosol] => 10,13,16-docosatrienoyl-CoA [cytosol] + AMP [cytosol] + PPi [cytosol]. (reversible) (No9), encoded by MEIKIN.
- 0.00023148 prot_Q96GR2 [extracellular] + pmet_HMR_0437 [cytosol] => 10,13,16-docosatriynoic acid [cytosol] + ATP [cytosol] + CoA [cytosol]. (No2), encoded by ACSBG1.
- 0.00023148 prot_O95573 [extracellular] + pmet_HMR_0437 [cytosol] => 10,13,16-docosatriynoic acid [cytosol] + ATP [cytosol] + CoA [cytosol]. (No3), encoded by ACSL3.
- 0.00023148 prot_Q5FVE4 [extracellular] + pmet_HMR_0437 [cytosol] => 10,13,16-docosatriynoic acid [cytosol] + ATP [cytosol] + CoA [cytosol]. (No4), encoded by ACSBG2.
- 0.00023148 prot_O14975 [extracellular] + pmet_HMR_0437 [cytosol] => 10,13,16-docosatriynoic acid [cytosol] + ATP [cytosol] + CoA [cytosol]. (No5), encoded by SLC27A2.
- 0.00023148 prot_P33121 [extracellular] + pmet_HMR_0437 [cytosol] => 10,13,16-docosatriynoic acid [cytosol] + ATP [cytosol] + CoA [cytosol]. (No6), encoded by ACSL1.
- 0.00023148 prot_Q9UKU0 [extracellular] + pmet_HMR_0437 [cytosol] => 10,13,16-docosatriynoic acid [cytosol] + ATP [cytosol] + CoA [cytosol]. (No7), encoded by ACSL6.
- 0.00023148 prot_Q9ULC5 [extracellular] + pmet_HMR_0437 [cytosol] => 10,13,16-docosatriynoic acid [cytosol] + ATP [cytosol] + CoA [cytosol]. (No8), encoded by ACSL5.
- 0.00023148 prot_A0A087WXM9 [extracellular] + pmet_HMR_0437 [cytosol] => 10,13,16-docosatriynoic acid [cytosol] + ATP [cytosol] + CoA [cytosol]. (No9), encoded by MEIKIN.